Proteorhodopsin|Carotenoids in an organism or community that the file does not name
Subsystem of AAA044O16Balanced (celawson87/reverseEcology), a genome-scale metabolic model of an organism or community that the file does not name. It holds 3 reactions and 1 gene.

1. Geranylgeranyl-diphosphate:geranylgeranyl-diphosphate (rxn01489), EC 2.5.1.32
   2 Geranylgeranyl diphosphate -> PPi + Prephytoene diphosphate  (cytoplasm)
   Genes: AAA044O16_AnnotatedGenome.CDS.2652

2. prephytoene diphosphate:geranylgeranyl-diphosphate (rxn05031), EC 2.5.1.32
   Prephytoene diphosphate -> PPi + Phytoene  (cytoplasm)
   Genes: AAA044O16_AnnotatedGenome.CDS.2652

3. prephytoene diphosphate:geranylgeranyl-diphosphate (rxn02945), EC 2.5.1.32
   Prephytoene diphosphate -> PPi + 15-cis-Phytoene  (cytoplasm)
   Genes: AAA044O16_AnnotatedGenome.CDS.2652